One subsystem of v4.1.2 (Halion1/dFBA-Y.lipo), a genome-scale metabolic model of Yarrowia lipolytica: 3 reactions and 2 genes.

1. enolase, EC 4.2.1.11
   2-phospho-D-glyceric acid <-> H2O + phosphoenolpyruvate  (cytoplasm)
   Genes: YALI0F16819g
   Evidence: PMID 7520111
   Note: Reaction included due to orthology and bidirectional BLAST with S. cerevisiae gene, added by getModelFromHomology

2. phosphofructokinase, EC 2.7.1.11
   ATP + D-fructose 6-phosphate -> ADP + D-fructose 1,6-bisphosphate + H+  (cytoplasm)
   Genes: YALI0D16357g and YALI0D16357g
   Evidence: PMID 3007939
   Note: Reaction included due to bidirectional BLAST with S. cerevisiae gene, added by getModelFromHomology

3. phosphofructokinase (s7p), EC 2.7.1.11
   ATP + sedoheptulose 7-phosphate -> ADP + H+ + sedoheptulose 1,7-bisphosphate  (cytoplasm)
   Genes: YALI0D16357g and YALI0D16357g
   Note: Reaction included due to bidirectional BLAST with S. cerevisiae gene, added by getModelFromHomology

Genes: YALI0F16819g, YALI0D16357g

Subsystem: RNA degradation